eciCG875_repaired (xueliang20/MPECMM): Valine, leucine, and isoleucine metabolism
Organism: Corynebacterium glutamicum ATCC 13032
20 reactions.
The model file names no subsystems; reactions are grouped by the subsystem or pathway that their identifiers have in BiGG, VMH, KEGG or MetaCyc, so a group may be only a fragment of its pathway.

- 7.4e-05 prot_Q8NT35 + L-Alanine + mmtsa <-> 3aib + Pyruvate in the cytosol. L 3 aminoisobutyrate transaminase, no gene assigned.
- 7.4e-05 prot_Q8NT35 + 2-Methyl-3-oxopropanoate + L-Glutamate <-> 3aib + 2-Oxoglutarate in the cytosol. L-3-aminoisobutyrate transaminase, mitochondrial (EC 2.6.1.40), no gene assigned.
- 1.2e-05 prot_Q79VE5 + L-Glutamate + 3-Methyl-2-oxobutanoate <-> 2-Oxoglutarate + L-Valine in the cytosol. Valine transaminase (EC 2.6.1.42, 2.6.1.6), no gene assigned.
- 1.2e-05 prot_Q79VE5 + L-Glutamate + (S)-3-Methyl-2-oxopentanoate <-> 2-Oxoglutarate + L-Isoleucine in the cytosol. Isoleucine transaminase (EC 2.6.1.42), no gene assigned.
- 1.2e-05 prot_Q79VE5 + L-Glutamate + 4-Methyl-2-oxopentanoate <-> 2-Oxoglutarate + L-Leucine in the cytosol. Leucine transaminase (irreversible) (EC 2.6.1.42, 2.6.1.6, 2.6.1.67), no gene assigned.
- 0.000106 prot_P42463 + 8e-06 prot_Q79VG4 + H+ + 2 Pyruvate <-> CO2 + (S)-2-Acetolactate in the cytosol. Acetolactate synthase (EC 2.2.1.6), no gene assigned.
- 3.2e-05 prot_Q57179 + NADP+ + (R)-2,3-Dihydroxy-3-methylbutanoate <-> H+ + NADPH + (S)-2-Acetolactate in the cytosol. Ketol-acid reductoisomerase (2,3-dihydroxy-3-methylbutanoate) (EC 1.1.1.86, 1.1.1.383), no gene assigned.
- 0.000106 prot_P42463 + 8e-06 prot_Q79VG4 + H+ + Pyruvate + 2-Oxobutanoate <-> CO2 + (S)-2-Aceto-2-hydroxybutanoate in the cytosol. 2-aceto-2-hydroxybutanoate synthase (EC 2.2.1.6), no gene assigned.
- 3.2e-05 prot_Q57179 + H+ + NADPH + (S)-2-Aceto-2-hydroxybutanoate <-> NADP+ + (R)-2,3-Dihydroxy-3-methylpentanoate in the cytosol. Ketol-acid reductoisomerase (2-Acetolactate) (EC 1.1.1.86), no gene assigned.
- 1.8e-05 prot_Q8NQZ9 + (R)-2,3-Dihydroxy-3-methylpentanoate <-> H2O + (S)-3-Methyl-2-oxopentanoate in the cytosol. Dihydroxy-acid dehydratase (2,3-dihydroxy-3-methylpentanoate) (EC 4.2.1.9), no gene assigned.
- 1.8e-05 prot_Q8NQZ9 + (R)-2,3-Dihydroxy-3-methylbutanoate <-> H2O + 3-Methyl-2-oxobutanoate in the cytosol. Dihydroxy-acid dehydratase (2,3-dihydroxy-3-methylbutanoate) (EC 4.2.1.9), no gene assigned.
- 7e-05 prot_P42455 + Acetyl-CoA + H2O + 3-Methyl-2-oxobutanoate <-> CoA + H+ + 3-Carboxy-3-hydroxy-4-methylpentanoate in the cytosol. 2-isopropylmalate synthase (EC 2.3.3.13), no gene assigned.
- 2e-06 prot_P58946 + H2O + 2-Isopropylmaleate <-> 3-Carboxy-3-hydroxy-4-methylpentanoate in the cytosol. 2-isopropylmalate hydratase (EC 4.2.1.33), no gene assigned.
- 1e-06 prot_Q8NQV7 + H2O + 2-Isopropylmaleate <-> 3-Carboxy-3-hydroxy-4-methylpentanoate in the cytosol. 2-isopropylmalate hydratase (EC 4.2.1.33), no gene assigned.
- 8e-06 prot_P94631 + NAD+ + 3-Carboxy-2-hydroxy-4-methylpentanoate <-> NADH + H+ + 3-Carboxy-4-methyl-2-oxopentanoate in the cytosol. 3-isopropylmalate dehydrogenase (EC 1.1.1.85), no gene assigned.
- H+ + 3-Carboxy-4-methyl-2-oxopentanoate <-> CO2 + 4-Methyl-2-oxopentanoate in the cytosol. 2-Oxo-4-methyl-3-carboxypentanoate decarboxylation (EC 1.1.1.85), no gene assigned.
- 2e-06 prot_P58946 + 3-Carboxy-2-hydroxy-4-methylpentanoate <-> H2O + 2-Isopropylmaleate in the cytosol. 3-isopropylmalate dehydratase (EC 4.2.1.33), no gene assigned.
- 1e-06 prot_Q8NQV7 + 3-Carboxy-2-hydroxy-4-methylpentanoate <-> H2O + 2-Isopropylmaleate in the cytosol. 3-isopropylmalate dehydratase (EC 4.2.1.33), no gene assigned.
- L-Threonine <-> Ammonium + 2-Oxobutanoate in the cytosol. L-threonine deaminase (EC 4.3.1.19), no gene assigned.
- 4e-06 prot_Q04513 + L-Threonine <-> Ammonium + 2-Oxobutanoate in the cytosol. L-threonine deaminase (EC 4.3.1.19), no gene assigned.